Biosynthesis of cofactors - Aeromonas dhakensis (part 2 of 2)
KEGG pathway adh01240
Organism: Aeromonas dhakensis (Prokaryotes > Bacteria > other Gammaproteobacteria > Aeromonas)
The steps and any description are KEGG's general ones. This genome's genes are matched to them by orthology.

De novo pyrimidine biosynthesis, glutamine (+ PRPP) => UMP (module M00051, complete in this genome):
4. (S)-Dihydroorotate => Orotate. (S)-Dihydroorotate + Quinone <=> Orotate + Hydroquinone (R01868, EC 1.3.5.2). Catalysed by dihydroorotate dehydrogenase: CK627_15310.
5. Orotate + 5-Phospho-alpha-D-ribose 1-diphosphate => Orotidine 5'-phosphate. Orotidine 5'-phosphate + Diphosphate <=> Orotate + 5-Phospho-alpha-D-ribose 1-diphosphate (R01870, EC 2.4.2.10). Catalysed by orotate phosphoribosyltransferase: CK627_03380.
6. Orotidine 5'-phosphate => UMP. Orotidine 5'-phosphate <=> UMP + CO2 (R00965, EC 4.1.1.23). Catalysed by orotidine-5'-phosphate decarboxylase: CK627_16945.

Pyrimidine ribonucleotide biosynthesis, UMP => UDP/UTP,CDP/CTP (module M00052, complete in this genome):
1. UMP <=> UDP. ATP + UMP <=> ADP + UDP (R00158, EC 2.7.4.22). Catalysed by uridylate kinase: CK627_20260.
2. UDP <=> UTP. ATP + UDP <=> ADP + UTP (R00156, EC 2.7.4.6). Catalysed by nucleoside-diphosphate kinase: CK627_17245.
3. UTP => CTP. ATP + UTP + Ammonia <=> ADP + Orthophosphate + CTP (R00571, EC 6.3.4.2). Catalysed by CTP synthase: pyrG (CK627_08035). Alternatively: ATP + UTP + L-Glutamine + H2O <=> ADP + Orthophosphate + CTP + L-Glutamate (R00573, EC 6.3.4.2). Catalysed by CTP synthase: pyrG.
4. CTP <=> CDP. ATP + CDP <=> ADP + CTP (R00570, EC 2.7.4.6). Catalysed by nucleoside-diphosphate kinase: CK627_17245.

NAD biosynthesis, aspartate => quinolinate => NAD (module M00115, complete in this genome):
1. L-Aspartate => Iminoaspartate. L-Aspartate + Oxygen <=> Iminoaspartate + Hydrogen peroxide (R00481, EC 1.4.3.16). Catalysed by L-aspartate oxidase: CK627_07890.
2. Iminoaspartate => Quinolinate. Quinolinate + 2 H2O + Orthophosphate <=> Iminoaspartate + Glycerone phosphate (R04292, EC 2.5.1.72). Catalysed by quinolinate synthase: CK627_00090.
3. Quinolinate => Nicotinate D-ribonucleotide. Nicotinate D-ribonucleotide + Diphosphate + CO2 <=> Quinolinate + 5-Phospho-alpha-D-ribose 1-diphosphate (R03348, EC 2.4.2.19). Catalysed by nicotinate-nucleotide pyrophosphorylase (carboxylating): CK627_01570.
4. Nicotinate D-ribonucleotide => Deamino-NAD+. ATP + Nicotinate D-ribonucleotide <=> Diphosphate + Deamino-NAD+ (R03005, EC 2.7.7.18). Catalysed by nicotinate-nucleotide adenylyltransferase: CK627_09475.
5. Deamino-NAD+ => NAD+. ATP + Deamino-NAD+ + L-Glutamine + H2O <=> AMP + Diphosphate + NAD+ + L-Glutamate (R00257, EC 6.3.5.1). Catalysed by NAD+ synthase (glutamine-hydrolysing): CK627_07300.

Coenzyme A biosynthesis, pantothenate => CoA (module M00120, complete in this genome):
1. Pantothenate => D-4'-Phosphopantothenate. ATP + Pantothenate <=> ADP + D-4'-Phosphopantothenate (R03018, EC 2.7.1.33). Catalysed by type I pantothenate kinase: CK627_02440.
2. D-4'-Phosphopantothenate => (R)-4'-Phosphopantothenoyl-L-cysteine. CTP + D-4'-Phosphopantothenate + L-Cysteine <=> CMP + Diphosphate + (R)-4'-Phosphopantothenoyl-L-cysteine (R04231, EC 6.3.2.5). Catalysed by phosphopantothenoylcysteine decarboxylase / phosphopantothenate---cysteine ligase: coaBC (CK627_04555).
3. (R)-4'-Phosphopantothenoyl-L-cysteine => Pantetheine 4'-phosphate. (R)-4'-Phosphopantothenoyl-L-cysteine <=> Pantetheine 4'-phosphate + CO2 (R03269, EC 4.1.1.36). Catalysed by phosphopantothenoylcysteine decarboxylase / phosphopantothenate---cysteine ligase: coaBC.
4. Pantetheine 4'-phosphate => Dephospho-CoA. ATP + Pantetheine 4'-phosphate <=> Diphosphate + Dephospho-CoA (R03035, EC 2.7.7.3). Catalysed by pantetheine-phosphate adenylyltransferase: CK627_04590.
5. Dephospho-CoA => CoA. ATP + Dephospho-CoA <=> ADP + CoA (R00130, EC 2.7.1.24). Catalysed by dephospho-CoA kinase: CK627_01600.

Biotin biosynthesis, pimeloyl-ACP/CoA => biotin (module M00123, complete in this genome):
1. Pimeloyl-[acyl-carrier protein] => 8-Amino-7-oxononanoate. Pimeloyl-[acyl-carrier protein] + L-Alanine <=> 8-Amino-7-oxononanoate + Acyl-carrier protein + CO2 (R10124, EC 2.3.1.47). Catalysed by 8-amino-7-oxononanoate synthase: bioF (CK627_18645).
2. New starting compound: Pimeloyl-CoA => 8-Amino-7-oxononanoate. Pimeloyl-CoA + L-Alanine <=> 8-Amino-7-oxononanoate + CoA + CO2 (R03210, EC 2.3.1.47). Catalysed by 8-amino-7-oxononanoate synthase: bioF.
3. 8-Amino-7-oxononanoate => 7,8-Diaminononanoate. S-Adenosyl-L-methionine + 8-Amino-7-oxononanoate <=> S-Adenosyl-4-methylthio-2-oxobutanoate + 7,8-Diaminononanoate (R03231, EC 2.6.1.62). Catalysed by adenosylmethionine---8-amino-7-oxononanoate aminotransferase: CK627_18655.
4. 7,8-Diaminononanoate => Dethiobiotin. ATP + 7,8-Diaminononanoate + CO2 <=> ADP + Orthophosphate + Dethiobiotin (R03182, EC 6.3.3.3). Catalysed by dethiobiotin synthetase: bioD (CK627_18635).
5. Dethiobiotin => Biotin. Dethiobiotin + Sulfur donor + 2 S-Adenosyl-L-methionine + 2 e- + 2 H+ <=> Biotin + 2 L-Methionine + 2 5'-Deoxyadenosine (R01078, EC 2.8.1.6). Catalysed by biotin synthase: bioB (CK627_18650).

Molybdenum cofactor biosynthesis, GTP => molybdenum cofactor (module M00880, complete in this genome):
1. GTP => (8S)-3',8-Cyclo-7,8-dihydroguanosine 5'-triphosphate. GTP + S-Adenosyl-L-methionine + Reduced acceptor <=> (8S)-3',8-Cyclo-7,8-dihydroguanosine 5'-triphosphate + 5'-Deoxyadenosine + L-Methionine + Acceptor (R09394, EC 4.1.99.22). Catalysed by GTP 3',8-cyclase: CK627_18165.
2. (8S)-3',8-Cyclo-7,8-dihydroguanosine 5'-triphosphate => Precursor Z. (8S)-3',8-Cyclo-7,8-dihydroguanosine 5'-triphosphate + H2O <=> Precursor Z + Diphosphate (R11372, EC 4.6.1.17). Catalysed by cyclic pyranopterin monophosphate synthase: moaC (CK627_18120).
3. Precursor Z => Molybdopterin. Precursor Z + 2 Thiocarboxy-[sulfur-carrier protein] <=> Molybdopterin + 2 Sulfur-carrier protein (R09395, EC 2.8.1.12). Catalysed by molybdopterin synthase catalytic subunit: CK627_18110.
4. Molybdopterin => Adenylated molybdopterin. ATP + Molybdopterin <=> Diphosphate + Adenylated molybdopterin (R09726, EC 2.7.7.75). Catalysed by molybdopterin adenylyltransferase: moaB (CK627_18125); molybdopterin adenylyltransferase: CK627_08820.
5. Adenylated molybdopterin => Molybdoenzyme molybdenum cofactor. Adenylated molybdopterin + Molybdate <=> Molybdoenzyme molybdenum cofactor + AMP + H2O (R09735, EC 2.10.1.1). Catalysed by molybdopterin molybdotransferase: CK627_10380, CK627_18080.

Adenine ribonucleotide biosynthesis, IMP => ADP,ATP (module M00049, complete in this genome):
1. IMP => N6-(1,2-Dicarboxyethyl)-AMP. GTP + IMP + L-Aspartate <=> GDP + Orthophosphate + N6-(1,2-Dicarboxyethyl)-AMP (R01135, EC 6.3.4.4). Catalysed by adenylosuccinate synthase: CK627_10195.
2. N6-(1,2-Dicarboxyethyl)-AMP => AMP. N6-(1,2-Dicarboxyethyl)-AMP <=> Fumarate + AMP (R01083, EC 4.3.2.2). Catalysed by adenylosuccinate lyase: CK627_19090.
3. AMP => ADP. ATP + AMP <=> 2 ADP (R00127, EC 2.7.4.3). Catalysed by adenylate kinase: CK627_13565.
4. ADP => ATP. ATP + NDP <=> ADP + Nucleoside triphosphate (R00331, EC 2.7.4.6). Catalysed by nucleoside-diphosphate kinase: CK627_17245.

C1-unit interconversion, prokaryotes (module M00140, complete in this genome):
1. Tetrahydrofolate => 5,10-Methylenetetrahydrofolate. 5,10-Methylenetetrahydrofolate + Glycine + H2O <=> Tetrahydrofolate + L-Serine (R00945, EC 2.1.2.1). Catalysed by glycine hydroxymethyltransferase: glyA (CK627_09070).
2. 5,10-Methylenetetrahydrofolate <=> 5,10-Methenyltetrahydrofolate. 5,10-Methylenetetrahydrofolate + NADP+ <=> 5,10-Methenyltetrahydrofolate + NADPH (R01220, EC 1.5.1.5). Catalysed by methylenetetrahydrofolate dehydrogenase (NADP+) / methenyltetrahydrofolate cyclohydrolase: CK627_16740.
3. 5,10-Methenyltetrahydrofolate <=> 10-Formyltetrahydrofolate. 5,10-Methenyltetrahydrofolate + H2O <=> 10-Formyltetrahydrofolate + H+ (R01655, EC 3.5.4.9). Catalysed by methylenetetrahydrofolate dehydrogenase (NADP+) / methenyltetrahydrofolate cyclohydrolase: CK627_16740.
4. 10-Formyltetrahydrofolate => Tetrahydrofolate. Tetrahydrofolate + Formate + ATP <=> ADP + Orthophosphate + 10-Formyltetrahydrofolate (R00943, EC 6.3.4.3). Catalysed by formate--tetrahydrofolate ligase: CK627_18065.

Lipoic acid biosynthesis, plants and bacteria, octanoyl-ACP => dihydrolipoyl-E2/H (module M00881, complete in this genome):
1. Octanoyl-[acp] => [Lipoyl-carrier protein E2]-N6-octanoyl-L-lysine. Octanoyl-[acp] + Lipoyl-carrier protein E2 <=> [Lipoyl-carrier protein E2]-N6-octanoyl-L-lysine + Acyl-carrier protein (R12427, EC 2.3.1.181). Catalysed by lipoyl(octanoyl) transferase: CK627_09430.
2. [Lipoyl-carrier protein E2]-N6-octanoyl-L-lysine => Enzyme N6-(dihydrolipoyl)lysine. [Lipoyl-carrier protein E2]-N6-octanoyl-L-lysine + [Fe-S] cluster scaffold protein carrying a [4Fe-4S]2+ cluster + 2 S-Adenosyl-L-methionine + 2 Reduced [2Fe-2S] ferredoxin + 8 H+ <=> Enzyme N6-(dihydrolipoyl)lysine + [Fe-S] cluster scaffold protein + 2 Hydrogen sulfide + 4 Fe2+ + 2 L-Methionine + 2 5'-Deoxyadenosine + 2 Oxidized [2Fe-2S] ferredoxin (R12423, EC 2.8.1.8). Catalysed by lipoyl synthase: lipA (CK627_09425).
3. From the substrate of step 1: Octanoyl-[acp] => [Glycine cleavage system H]-N6-octanoyl-L-lysine. Octanoyl-[acp] + Glycine cleavage system H <=> [Glycine cleavage system H]-N6-octanoyl-L-lysine + Acyl-carrier protein (R12428, EC 2.3.1.181). Catalysed by lipoyl(octanoyl) transferase: CK627_09430.
4. [Glycine cleavage system H]-N6-octanoyl-L-lysine => Dihydrolipoylprotein. [Glycine cleavage system H]-N6-octanoyl-L-lysine + [Fe-S] cluster scaffold protein carrying a [4Fe-4S]2+ cluster + 2 S-Adenosyl-L-methionine + 2 Reduced [2Fe-2S] ferredoxin + 8 H+ <=> Dihydrolipoylprotein + [Fe-S] cluster scaffold protein + 2 Hydrogen sulfide + 4 Fe2+ + 2 L-Methionine + 2 5'-Deoxyadenosine + 2 Oxidized [2Fe-2S] ferredoxin (R12424, EC 2.8.1.8). Catalysed by lipoyl synthase: lipA.

Glutathione biosynthesis, glutamate => glutathione (module M00118, complete in this genome):
1. L-Glutamate => gamma-L-Glutamyl-L-cysteine. ATP + L-Glutamate + L-Cysteine <=> ADP + Orthophosphate + gamma-L-Glutamyl-L-cysteine (R00894, EC 6.3.2.2). Catalysed by glutamate---cysteine ligase: CK627_07480.
2. gamma-L-Glutamyl-L-cysteine => Glutathione. ATP + gamma-L-Glutamyl-L-cysteine + Glycine <=> ADP + Orthophosphate + Glutathione (R00497, EC 6.3.2.3). Catalysed by glutathione synthase: CK627_10120.

Pimeloyl-ACP biosynthesis, BioC-BioH pathway, malonyl-ACP => pimeloyl-ACP (module M00572, partly present):
1. Malonyl-[acyl-carrier protein] => Malonyl-[acp] methyl ester. S-Adenosyl-L-methionine + Malonyl-[acyl-carrier protein] <=> S-Adenosyl-L-homocysteine + Malonyl-[acp] methyl ester (R09543, EC 2.1.1.197). Catalysed by malonyl-CoA O-methyltransferase: bioC (CK627_18640).
2. Malonyl-[acp] methyl ester => 3-Ketoglutaryl-[acp] methyl ester. Malonyl-[acp] methyl ester + Malonyl-[acyl-carrier protein] <=> 3-Ketoglutaryl-[acp] methyl ester + CO2 + Acyl-carrier protein (R10115, EC 2.3.1.179, 2.3.1.41). Catalysed by 3-oxoacyl-[acyl-carrier-protein] synthase I: CK627_08795, CK627_16450; 3-oxoacyl-[acyl-carrier-protein] synthase II: CK627_08810, fabF (CK627_15030).
3. 3-Ketoglutaryl-[acp] methyl ester => 3-Hydroxyglutaryl-[acp] methyl ester. 3-Ketoglutaryl-[acp] methyl ester + NADPH + H+ <=> 3-Hydroxyglutaryl-[acp] methyl ester + NADP+ (R10116, EC 1.1.1.100). Catalysed by 3-oxoacyl-[acyl-carrier protein] reductase: CK627_03130, CK627_08805, fabG (CK627_14065), fabG (CK627_15020).
4. 3-Hydroxyglutaryl-[acp] methyl ester => Enoylglutaryl-[acp] methyl ester. 3-Hydroxyglutaryl-[acp] methyl ester <=> Enoylglutaryl-[acp] methyl ester + H2O (R10117, EC 4.2.1.59). Catalysed by 3-hydroxyacyl-[acyl-carrier-protein] dehydratase: fabZ (CK627_20215).
5. Enoylglutaryl-[acp] methyl ester => Glutaryl-[acp] methyl ester. Reaction R10118. No gene is listed for this step.
6. Glutaryl-[acp] methyl ester => 3-Ketopimeloyl-[acp] methyl ester. Glutaryl-[acp] methyl ester + Malonyl-[acyl-carrier protein] <=> 3-Ketopimeloyl-[acp] methyl ester + CO2 + Acyl-carrier protein (R10119, EC 2.3.1.179, 2.3.1.41). Catalysed by 3-oxoacyl-[acyl-carrier-protein] synthase I: CK627_08795, CK627_16450; 3-oxoacyl-[acyl-carrier-protein] synthase II: CK627_08810, fabF.
7. 3-Ketopimeloyl-[acp] methyl ester => 3-Hydroxypimeloyl-[acp] methyl ester. 3-Ketopimeloyl-[acp] methyl ester + NADPH + H+ <=> 3-Hydroxypimeloyl-[acp] methyl ester + NADP+ (R10120, EC 1.1.1.100). Catalysed by 3-oxoacyl-[acyl-carrier protein] reductase: CK627_03130, CK627_08805, fabG.
8. 3-Hydroxypimeloyl-[acp] methyl ester => Enoylpimeloyl-[acp] methyl ester. 3-Hydroxypimeloyl-[acp] methyl ester <=> Enoylpimeloyl-[acp] methyl ester + H2O (R10121, EC 4.2.1.59). Catalysed by 3-hydroxyacyl-[acyl-carrier-protein] dehydratase: fabZ.
9. Enoylpimeloyl-[acp] methyl ester => Pimeloyl-[acyl-carrier protein] methyl ester. Reaction R10122. No gene is listed for this step.
10. Pimeloyl-[acyl-carrier protein] methyl ester => Pimeloyl-[acyl-carrier protein]. Pimeloyl-[acyl-carrier protein] methyl ester + H2O <=> Pimeloyl-[acyl-carrier protein] + Methanol (R09725, EC 3.1.1.85). Catalysed by pimeloyl-[acyl-carrier protein] methyl ester esterase: bioH (CK627_05285).

Pantothenate biosynthesis, valine/L-aspartate => pantothenate (module M00119, partly present):
1. L-Valine <=> 3-Methyl-2-oxobutanoic acid. L-Valine + 2-Oxoglutarate <=> 3-Methyl-2-oxobutanoic acid + L-Glutamate (R01214, EC 2.6.1.42). Catalysed by branched-chain amino acid aminotransferase: CK627_03280.
2. 3-Methyl-2-oxobutanoic acid => 2-Dehydropantoate. 5,10-Methylenetetrahydrofolate + 3-Methyl-2-oxobutanoic acid + H2O <=> Tetrahydrofolate + 2-Dehydropantoate (R01226, EC 2.1.2.11). Catalysed by 3-methyl-2-oxobutanoate hydroxymethyltransferase: panB (CK627_22130).
3. 2-Dehydropantoate => (R)-Pantoate. (R)-Pantoate + NADP+ <=> 2-Dehydropantoate + NADPH + H+ (R02472, EC 1.1.1.169). Catalysed by 2-dehydropantoate 2-reductase: CK627_20505.
4. New starting compound: L-Aspartate => beta-Alanine. Reaction R00489. No gene is listed for this step.
5. (R)-Pantoate + beta-Alanine => Pantothenate. ATP + (R)-Pantoate + beta-Alanine <=> AMP + Diphosphate + Pantothenate (R02473, EC 6.3.2.1). Catalysed by pantoate--beta-alanine ligase: CK627_22135.

Further reactions:
* Cob(II)yrinate a,c diamide => Adenosyl cobyrinate a,c diamide. 2 ATP + 2 Cob(II)yrinate a,c diamide + [Reduced NADPH---hemoprotein reductase] <=> 2 Triphosphate + 2 Adenosyl cobyrinate a,c diamide + [Oxidized NADPH---hemoprotein reductase] (R12184, EC 2.5.1.17). Catalysed by cob(I)alamin adenosyltransferase: CK627_03200, CK627_16915.
* Adenosyl cobyrinate hexaamide => Adenosyl cobinamide. ATP + Adenosyl cobyrinate hexaamide + (R)-1-Aminopropan-2-ol <=> ADP + Orthophosphate + Adenosyl cobinamide (R07302, EC 6.3.1.10). Catalysed by adenosylcobinamide-phosphate synthase: CK627_17480.
* Adenosyl cobyrinate hexaamide => Adenosyl cobinamide phosphate. Adenosyl cobyrinate hexaamide + D-1-Aminopropan-2-ol O-phosphate + ATP <=> Adenosyl cobinamide phosphate + ADP + Orthophosphate (R06529, EC 6.3.1.10). Catalysed by adenosylcobinamide-phosphate synthase: CK627_17480.
* Coproporphyrin III => Fe-coproporphyrin III. Fe-coproporphyrin III + 2 H+ <=> Coproporphyrin III + Fe2+ (R11329, EC 4.99.1.9). Catalysed by protoporphyrin/coproporphyrin ferrochelatase: CK627_13570.
* D-Fructose 6-phosphate => D-Mannose 6-phosphate. D-Mannose 6-phosphate <=> D-Fructose 6-phosphate (R00772, EC 5.3.1.8). Catalysed by mannose-6-phosphate isomerase: manA (CK627_18980).
* D-Glucose 1-phosphate => UDP-glucose. UTP + D-Glucose 1-phosphate <=> Diphosphate + UDP-glucose (R00289, EC 2.7.7.9). Catalysed by UTP--glucose-1-phosphate uridylyltransferase: galU (CK627_21940).
* UDP-glucose => UDP-glucuronate. UDP-glucose + H2O + 2 NAD+ <=> UDP-glucuronate + 2 NADH + 2 H+ (R00286, EC 1.1.1.22). Catalysed by UDPglucose 6-dehydrogenase: CK627_21260.
* Thiamin monophosphate => Thiamine. Thiamin monophosphate + H2O <=> Thiamine + Orthophosphate (R02135, EC 3.1.3.1). Catalysed by alkaline phosphatase: CK627_11845, CK627_11850.
* 8-Amino-7-(carboxyamino)nonanoate => Dethiobiotin. 8-Amino-7-(carboxyamino)nonanoate + ATP <=> Dethiobiotin + ADP + Orthophosphate (R12934, EC 6.3.3.3). Catalysed by dethiobiotin synthetase: bioD.
* Chorismate => 4-Amino-4-deoxychorismate. Chorismate + L-Glutamine <=> 4-Amino-4-deoxychorismate + L-Glutamate (R01716, EC 2.6.1.85). Catalysed by para-aminobenzoate synthetase component II: CK627_09825; para-aminobenzoate synthetase component I: pabB (CK627_16050).
* 4-Amino-4-deoxychorismate => 4-Aminobenzoate. 4-Amino-4-deoxychorismate <=> 4-Aminobenzoate + Pyruvate (R05553, EC 4.1.3.38). Catalysed by 4-amino-4-deoxychorismate lyase: pabC (CK627_15035).
* Heme => Heme O. Heme + H2O + trans,trans-Farnesyl diphosphate <=> Heme O + Diphosphate (R07411, EC 2.5.1.141). Catalysed by heme o synthase: CK627_11085.
* GTP => 7,8-Dihydroneopterin 3'-triphosphate. GTP + H2O <=> 7,8-Dihydroneopterin 3'-triphosphate + Formate (R00424, EC 3.5.4.16). Catalysed by GTP cyclohydrolase IA: CK627_18075.
* 4-Methyl-5-(2-phosphooxyethyl)thiazole + 4-Amino-5-hydroxymethyl-2-methylpyrimidine diphosphate => Thiamin monophosphate. 4-Amino-5-hydroxymethyl-2-methylpyrimidine diphosphate + 4-Methyl-5-(2-phosphooxyethyl)thiazole <=> Diphosphate + Thiamin monophosphate (R03223, EC 2.5.1.3). Catalysed by hydroxymethylpyrimidine kinase / phosphomethylpyrimidine kinase / thiamine-phosphate diphosphorylase: CK627_05990.
* NAD+ => NADP+. ATP + NAD+ <=> ADP + NADP+ (R00104, EC 2.7.1.23). Catalysed by NAD+ kinase: CK627_10865.
* 6-Hydroxymethyl-7,8-dihydropterin diphosphate => N-[(7,8-Dihydropterin-6-yl)methyl]-4-(beta-D-ribofuranosyl)aniline 5'-phosphate. 6-Hydroxymethyl-7,8-dihydropterin diphosphate + 4-(beta-D-Ribofuranosyl)aniline 5'-phosphate <=> N-[(7,8-Dihydropterin-6-yl)methyl]-4-(beta-D-ribofuranosyl)aniline 5'-phosphate + Diphosphate (R10339, EC 2.5.1.105). Catalysed by 7,8-dihydropterin-6-yl-methyl-4-(beta-D-ribofuranosyl)aminobenzene 5'-phosphate synthase: CK627_02595.
* Dihydrofolate <=> Folate. Dihydrofolate + NAD+ <=> Folate + NADH + H+ (R02235, EC 1.5.1.3). Catalysed by dihydrofolate reductase: CK627_08840.
* Folate => Tetrahydrofolate. Tetrahydrofolate + 2 NAD+ <=> Folate + 2 NADH + 2 H+ (R00937, EC 1.5.1.3). Catalysed by dihydrofolate reductase: CK627_08840.
* Tetrahydrofolate <=> THF-L-glutamate. ATP + Tetrahydrofolate + L-Glutamate <=> ADP + Orthophosphate + THF-L-glutamate (R00942, EC 6.3.2.17). Catalysed by dihydrofolate synthase / folylpolyglutamate synthase: CK627_12445.
* Folate => Tetrahydrofolate. Tetrahydrofolate + 2 NADP+ <=> Folate + 2 NADPH + 2 H+ (R00940, EC 1.5.1.3). Catalysed by dihydrofolate reductase: CK627_08840.
* Dihydrofolate <=> Folate. Dihydrofolate + NADP+ <=> Folate + NADPH + H+ (R02236, EC 1.5.1.3). Catalysed by dihydrofolate reductase: CK627_08840.
* UDP-glucuronate <=> UDP-D-galacturonate (R01385, EC 5.1.3.6). Catalysed by UDP-glucuronate 4-epimerase: CK627_21430.
* 4-Amino-5-hydroxymethyl-2-methylpyrimidine => 4-Amino-2-methyl-5-(phosphooxymethyl)pyrimidine. ATP + 4-Amino-5-hydroxymethyl-2-methylpyrimidine <=> ADP + 4-Amino-2-methyl-5-(phosphooxymethyl)pyrimidine (R03471, EC 2.7.1.49). Catalysed by hydroxymethylpyrimidine kinase / phosphomethylpyrimidine kinase / thiamine-phosphate diphosphorylase: CK627_05990.
* Enzyme N6-(dihydrolipoyl)lysine <=> Enzyme N6-(lipoyl)lysine. Enzyme N6-(dihydrolipoyl)lysine + NAD+ <=> Enzyme N6-(lipoyl)lysine + NADH + H+ (R07618, EC 1.8.1.4). Catalysed by dihydrolipoyl dehydrogenase: lpdA (CK627_01540).
* Pyridoxal <=> Pyridoxal phosphate. ATP + Pyridoxal <=> ADP + Pyridoxal phosphate (R00174, EC 2.7.1.35). Catalysed by pyridoxine kinase: CK627_15950, CK627_20170.
* L-Methionine => S-Adenosyl-L-methionine. Orthophosphate + Diphosphate + S-Adenosyl-L-methionine <=> ATP + L-Methionine + H2O (R00177, EC 2.5.1.6). Catalysed by S-adenosylmethionine synthetase: CK627_10140.
* Nicotinamide => Nicotinate. Nicotinamide + H2O <=> Nicotinate + Ammonia (R01268, EC 3.5.1.19). Catalysed by nicotinamidase/pyrazinamidase: CK627_03320.
* Nicotinate => Nicotinate D-ribonucleotide. Nicotinate D-ribonucleotide + Diphosphate + ADP + Orthophosphate <=> Nicotinate + 5-Phospho-alpha-D-ribose 1-diphosphate + ATP + H2O + H+ (R01724, EC 6.3.4.21). Catalysed by nicotinate phosphoribosyltransferase: pncB (CK627_03325).
* Cob(I)alamin => Cobamide coenzyme. ATP + Cob(I)alamin <=> Triphosphate + Cobamide coenzyme (R01492, EC 2.5.1.17). Catalysed by cob(I)alamin adenosyltransferase: CK627_03200, CK627_16915.
* Pyridoxine <=> Pyridoxine phosphate. ATP + Pyridoxine <=> ADP + Pyridoxine phosphate (R01909, EC 2.7.1.35). Catalysed by pyridoxine kinase: CK627_15950, CK627_20170.
* 3-(4-Hydroxyphenyl)pyruvate => Homogentisate. 3-(4-Hydroxyphenyl)pyruvate + Oxygen <=> Homogentisate + CO2 (R02521, EC 1.13.11.27). Catalysed by 4-hydroxyphenylpyruvate dioxygenase: hppD (CK627_12520).
* L-Cysteine => [Enzyme]-S-sulfanylcysteine. [Enzyme]-cysteine + L-Cysteine <=> [Enzyme]-S-sulfanylcysteine + L-Alanine (R07460, EC 2.8.1.7). Catalysed by cysteine desulfurase: CK627_17285.
* Octanoic acid => [Lipoyl-carrier protein E2]-N6-octanoyl-L-lysine. ATP + Octanoic acid + Lipoyl-carrier protein E2 <=> [Lipoyl-carrier protein E2]-N6-octanoyl-L-lysine + AMP + Diphosphate (R12429, EC 6.3.1.20). Catalysed by lipoate---protein ligase: lplA (CK627_10955).
* 7,8-Dihydrobiopterin => Tetrahydrobiopterin. Tetrahydrobiopterin + NADP+ <=> 7,8-Dihydrobiopterin + NADPH + H+ (R11765, EC 1.5.1.3). Catalysed by dihydrofolate reductase: CK627_08840.
* THF-polyglutamate <=> THF-polyglutamate. ATP + THF-polyglutamate(n) + L-Glutamate <=> ADP + Orthophosphate + THF-polyglutamate(n+1) (R04241, EC 6.3.2.17). Catalysed by dihydrofolate synthase / folylpolyglutamate synthase: CK627_12445.

Other genes on the map:
* CK627_17305: SCP2 domain-containing protein [K24843]

Modules complete in this genome:
* Riboflavin biosynthesis, plants and bacteria, GTP => riboflavin/FMN/FAD (M00125)
* Tetrahydrofolate biosynthesis, GTP => THF (M00126)
* Thiamine biosynthesis, prokaryotes, AIR (+ DXP/tyrosine) => TMP/TPP (M00127)
* Adenine ribonucleotide biosynthesis, IMP => ADP,ATP (M00049)
* De novo pyrimidine biosynthesis, glutamine (+ PRPP) => UMP (M00051)
* Pyrimidine ribonucleotide biosynthesis, UMP => UDP/UTP,CDP/CTP (M00052)
* C1-unit interconversion, prokaryotes (M00140)
* NAD biosynthesis, aspartate => quinolinate => NAD (M00115)
* Menaquinone biosynthesis, chorismate (+ polyprenyl-PP) => menaquinol (M00116)
* Ubiquinone biosynthesis, prokaryotes, chorismate (+ polyprenyl-PP) => ubiquinol (M00117)
* Glutathione biosynthesis, glutamate => glutathione (M00118)
* Coenzyme A biosynthesis, pantothenate => CoA (M00120)
* Heme biosynthesis, plants and bacteria, glutamate => heme (M00121)
* Biotin biosynthesis, pimeloyl-ACP/CoA => biotin (M00123)
* Pyridoxal phosphate biosynthesis, erythrose-4P => pyridoxal-P (M00124)
* Siroheme biosynthesis, glutamyl-tRNA => siroheme (M00846)
* Lipoic acid biosynthesis, plants and bacteria, octanoyl-ACP => dihydrolipoyl-E2/H (M00881)
* Molybdenum cofactor biosynthesis, GTP => molybdenum cofactor (M00880)
* Ubiquinone biosynthesis, O2-independent, prokaryotes, chorismate (+ polyprenyl-PP) => ubiquinol (M00989)
